iNF517_standlized (Lactobacillus_reuteri_MM41A_GEM): Cysteine Metabolism
Organism: Lactococcus cremoris subsp. cremoris MG1363
3 reactions and 4 genes.
The model file names no subsystems; reactions are grouped by the subsystem or pathway that their identifiers have in BiGG, VMH, KEGG or MetaCyc, so a group may be only a fragment of its pathway.

reaction | equation | compartment | EC | gene rule | PMID
SERAT: Serine O-acetyltransferase | Acetyl-CoA + L-Serine ⇌ O-Acetyl-L-serine + Coenzyme A | cytosol | 2.3.1.30 | LLMG_RS10205 | -
CYSS: Cysteine synthase | O-Acetyl-L-serine + Hydrogen sulfide → Acetate + L-Cysteine + H+ | cytosol | 2.5.1.47, 2.5.1.65 | LLMG_RS02585 or LLMG_RS08910 | -
CYSDS: Cysteine Desulfhydrase | L-Cysteine + H2O → Hydrogen sulfide + Ammonium + Pyruvate | cytosol | 4.4.1.1, 4.4.1.28, 4.4.1.8 | LLMG_RS08915 | -

Genes: LLMG_RS02585, LLMG_RS08910, LLMG_RS10205, LLMG_RS08915